One subsystem of . (ModelSEED/MicrobiomeNotebooks), a genome-scale metabolic model of Phocaeicola dorei DSM 17855: 9 reactions and 8 genes.
The model file names no subsystems; reactions are grouped by the subsystem or pathway that their identifiers have in BiGG, VMH, KEGG or MetaCyc, so a group may be only a fragment of its pathway.

1. ATP:4-amino-5-hydroxymethyl-2-methylpyrimidine 5-phosphotransferase, EC 2.7.1.49
   ATP + Toxopyrimidine => ADP + H+ + 4-Amino-5-phosphomethyl-2-methylpyrimidine  (cytosol)
   Genes: NONBJF_22520

2. ATP:4-amino-2-methyl-5-phosphomethylpyrimidine phosphotransferase, EC 2.7.4.7
   ATP + H+ + 4-Amino-5-phosphomethyl-2-methylpyrimidine => ADP + 4-Amino-2-methyl-5-diphosphomethylpyrimidine  (cytosol)
   Genes: NONBJF_22520

3. 2-methyl-4-amino-5-hydroxymethylpyrimidine-diphosphate:4-methyl-5-(2-phosphoethyl)-thiazole 2-methyl-4-aminopyridine-5-methenyltransferase, EC 2.5.1.3
   4-Methyl-5--2-phosphoethyl-thiazole + 4-Amino-2-methyl-5-diphosphomethylpyrimidine => PPi + Thiamine phosphate  (cytosol)
   Genes: NONBJF_19900

4. ATP:thiamin-phosphate phosphotransferase, EC 2.7.4.16
   ATP + H+ + Thiamine phosphate => ADP + TPP  (cytosol)
   Genes: NONBJF_08920

5. thiamine-phosphate diphosphorylase, EC 2.5.1.3
   2 H+ + 4-Amino-2-methyl-5-diphosphomethylpyrimidine + 2-(2-Carboxy-4-methylthiazol-5-yl)ethyl phosphate => CO2 + PPi + Thiamine phosphate  (cytosol)
   Genes: NONBJF_19900

6. ATP:thiamine diphosphotransferase, EC 2.7.6.2
   ATP + Thiamin => AMP + TPP + H+  (cytosol)
   Genes: NONBJF_20455 or NONBJF_20455

7. 1-Deoxy-D-xylulose-5-phosphate pyruvate-lyase (carboxylating), EC 2.2.1.7
   Pyruvate + H+ + Glyceraldehyde3-phosphate => CO2 + 1-deoxy-D-xylulose5-phosphate  (cytosol)
   Genes: NONBJF_09560 or NONBJF_17970

8. 2-(2-carboxy-4-methylthiazol-5-yl)ethyl phosphate isomerase, EC 5.3.99.10
   (2R,5Z)-4-methyl-5-[2-(phosphonatooxy)ethylidene]-2,5-dihydro-1,3-thiazole-2-carboxylate => 2-(2-Carboxy-4-methylthiazol-5-yl)ethyl phosphate  (cytosol)
   Genes: NONBJF_19950

9. thiC (gene name), EC 4.1.99.17
   S-Adenosyl-L-methionine + AIR => Formate + L-Methionine + H+ + CO + 4-Amino-5-phosphomethyl-2-methylpyrimidine + 5'-Deoxyadenosine  (cytosol)
   Genes: NONBJF_19910

Subsystem: Thiamine metabolism